output_orthofinder_from_sf301 (PaulineGHG/aucomana): superpathway of glucose and xylose degradation
Organism: an organism or community that the file does not name
7 reactions and 10 genes.

reaction | equation | compartment | EC | gene rule | PMID
enolase | 2-phospho-D-glycerate <-> H2O + phosphoenolpyruvate | cytosol | - | EcHS_A2923 | -
pyruvate kinase I | H+ + phosphoenolpyruvate + ADP -> ATP + pyruvate | cytosol | - | (EcHS_A1947) or (EcHS_A1757) | -
fermentative D-lactate dehydrogenase | (R)-lactate + NAD+ <-> pyruvate + NADH + H+ | cytosol | - | EcHS_A1467 | -
transketolase 2 isozyme | D-erythrose 4-phosphate + D-xylulose 5-phosphate <-> β-D-fructofuranose 6-phosphate + D-glyceraldehyde 3-phosphate | cytosol | - | (EcHS_A3093) or (EcHS_A2594) | -
glyceraldehyde-3-phosphate dehydrogenase A | D-glyceraldehyde 3-phosphate + phosphate + NAD+ <-> H+ + 3-phospho-D-glyceroyl phosphate + NADH | cytosol | - | (EcHS_A1864) or (EcHS_A1499) | -
phosphoglycerate kinase | 3-phospho-D-glycerate + ATP <-> 3-phospho-D-glyceroyl phosphate + ADP | cytosol | - | EcHS_A3084 | -
putative 2,3-bisphosphoglycerate-independent phosphoglycerate mutase | 2-phospho-D-glycerate <-> 3-phospho-D-glycerate | cytosol | - | EcHS_A3824 | -

Genes: EcHS_A2923, EcHS_A3093, EcHS_A2594, EcHS_A3824, EcHS_A1467, EcHS_A1864, EcHS_A1499, EcHS_A1947, EcHS_A1757, EcHS_A3084